# Biosynthesis of secondary metabolites - Selenomonas ruminantium subsp. lactilytica (part 1 of 2)
KEGG pathway sri01110
Organism: Selenomonas ruminantium subsp. lactilytica (Prokaryotes > Bacteria > other Bacillota > Selenomonas)
The steps and any description are KEGG's general ones. This genome's genes are matched to them by orthology.
Class: Pathway map

## Valine/isoleucine biosynthesis, pyruvate => valine / 2-oxobutanoate => isoleucine (module M00019, complete in this genome)
1) Pyruvate <=> (S)-2-Acetolactate. (S)-2-Acetolactate + CO2 <=> 2 Pyruvate (R00226, EC 2.2.1.6). Catalysed by acetolactate synthase I/II/III large subunit: ilvB (SELR_01810), ilvB (SELR_16410); acetolactate synthase I/III small subunit: ilvH (SELR_01820), ilvH (SELR_16460).
2) (S)-2-Acetolactate <=> 3-Hydroxy-3-methyl-2-oxobutanoic acid (R05071, EC 1.1.1.86). Catalysed by ketol-acid reductoisomerase: ilvC (SELR_16450).
3) 3-Hydroxy-3-methyl-2-oxobutanoic acid <=> (R)-2,3-Dihydroxy-3-methylbutanoate. (R)-2,3-Dihydroxy-3-methylbutanoate + NADP+ <=> 3-Hydroxy-3-methyl-2-oxobutanoic acid + NADPH + H+ (R04440, EC 1.1.1.86). Catalysed by ketol-acid reductoisomerase: ilvC.
Alternative to steps 2-3: (S)-2-Acetolactate => (R)-2,3-Dihydroxy-3-methylbutanoate. (R)-2,3-Dihydroxy-3-methylbutanoate + NADP+ <=> (S)-2-Acetolactate + NADPH + H+ (R04439, EC 1.1.1.86). Catalysed by ketol-acid reductoisomerase: ilvC.
4) (R)-2,3-Dihydroxy-3-methylbutanoate <=> 3-Methyl-2-oxobutanoic acid. (R)-2,3-Dihydroxy-3-methylbutanoate <=> 3-Methyl-2-oxobutanoic acid + H2O (R04441, EC 4.2.1.9). Catalysed by dihydroxy-acid dehydratase: ilvD (SELR_16940).
5) 3-Methyl-2-oxobutanoic acid <=> L-Valine. L-Valine + 2-Oxoglutarate <=> 3-Methyl-2-oxobutanoic acid + L-Glutamate (R01214, EC 2.6.1.42). Catalysed by branched-chain amino acid aminotransferase: ilvE (SELR_16930), ilvE (SELR_17360).
6) New starting compound: 2-Oxobutanoate <=> (S)-2-Aceto-2-hydroxybutanoate. Pyruvate + 2-Oxobutanoate <=> (S)-2-Aceto-2-hydroxybutanoate + CO2 (R08648, EC 2.2.1.6). Catalysed by acetolactate synthase I/II/III large subunit: ilvB; acetolactate synthase I/III small subunit: ilvH.
7) (S)-2-Aceto-2-hydroxybutanoate <=> (R)-3-Hydroxy-3-methyl-2-oxopentanoate (R05069, EC 1.1.1.86). Catalysed by ketol-acid reductoisomerase: ilvC.
8) (R)-3-Hydroxy-3-methyl-2-oxopentanoate <=> (R)-2,3-Dihydroxy-3-methylpentanoate. (R)-2,3-Dihydroxy-3-methylpentanoate + NADP+ <=> (R)-3-Hydroxy-3-methyl-2-oxopentanoate + NADPH + H+ (R05068, EC 1.1.1.86). Catalysed by ketol-acid reductoisomerase: ilvC.
9) (R)-2,3-Dihydroxy-3-methylpentanoate <=> (S)-3-Methyl-2-oxopentanoic acid. (R)-2,3-Dihydroxy-3-methylpentanoate <=> (S)-3-Methyl-2-oxopentanoic acid + H2O (R05070, EC 4.2.1.9). Catalysed by dihydroxy-acid dehydratase: ilvD.
10) (S)-3-Methyl-2-oxopentanoic acid <=> L-Isoleucine. L-Isoleucine + 2-Oxoglutarate <=> (S)-3-Methyl-2-oxopentanoic acid + L-Glutamate (R02199, EC 2.6.1.42). Catalysed by branched-chain amino acid aminotransferase: ilvE.

## Histidine biosynthesis, PRPP => histidine (module M00026, complete in this genome)
1) 5-Phospho-alpha-D-ribose 1-diphosphate <=> 1-(5-Phospho-D-ribosyl)-ATP. 1-(5-Phospho-D-ribosyl)-ATP + Diphosphate <=> ATP + 5-Phospho-alpha-D-ribose 1-diphosphate (R01071, EC 2.4.2.17). Catalysed by ATP phosphoribosyltransferase: hisG (SELR_15170); ATP phosphoribosyltransferase regulatory subunit: hisZ (SELR_15190).
2) 1-(5-Phospho-D-ribosyl)-ATP <=> Phosphoribosyl-AMP. 1-(5-Phospho-D-ribosyl)-ATP + H2O <=> Phosphoribosyl-AMP + Diphosphate (R04035, EC 3.6.1.31). Catalysed by phosphoribosyl-AMP cyclohydrolase / phosphoribosyl-ATP pyrophosphohydrolase: hisIE (SELR_15780).
3) Phosphoribosyl-AMP <=> 5-(5-Phospho-D-ribosylaminoformimino)-1-(5-phosphoribosyl)-imidazole-4-carboxamide. Phosphoribosyl-AMP + H2O <=> 5-(5-Phospho-D-ribosylaminoformimino)-1-(5-phosphoribosyl)-imidazole-4-carboxamide (R04037, EC 3.5.4.19). Catalysed by phosphoribosyl-AMP cyclohydrolase / phosphoribosyl-ATP pyrophosphohydrolase: hisIE.
4) 5-(5-Phospho-D-ribosylaminoformimino)-1-(5-phosphoribosyl)-imidazole-4-carboxamide <=> N-(5'-Phospho-D-1'-ribulosylformimino)-5-amino-1-(5''-phospho-D-ribosyl)-4-imidazolecarboxamide (R04640, EC 5.3.1.16). Catalysed by phosphoribosylformimino-5-aminoimidazole carboxamide ribotide isomerase: hisA (SELR_15120).
5) N-(5'-Phospho-D-1'-ribulosylformimino)-5-amino-1-(5''-phospho-D-ribosyl)-4-imidazolecarboxamide <=> D-erythro-1-(Imidazol-4-yl)glycerol 3-phosphate. N-(5'-Phospho-D-1'-ribulosylformimino)-5-amino-1-(5''-phospho-D-ribosyl)-4-imidazolecarboxamide + L-Glutamine <=> D-erythro-1-(Imidazol-4-yl)glycerol 3-phosphate + 1-(5'-Phosphoribosyl)-5-amino-4-imidazolecarboxamide + L-Glutamate (R04558, EC 4.3.2.10). Catalysed by imidazole glycerol-phosphate synthase subunit HisF: hisF (SELR_15790); imidazole glycerol-phosphate synthase subunit HisH: hisH (SELR_15130).
6) D-erythro-1-(Imidazol-4-yl)glycerol 3-phosphate <=> 3-(Imidazol-4-yl)-2-oxopropyl phosphate. D-erythro-1-(Imidazol-4-yl)glycerol 3-phosphate <=> 3-(Imidazol-4-yl)-2-oxopropyl phosphate + H2O (R03457, EC 4.2.1.19). Catalysed by imidazoleglycerol-phosphate dehydratase: hisB (SELR_15140).
7) 3-(Imidazol-4-yl)-2-oxopropyl phosphate <=> L-Histidinol phosphate. L-Histidinol phosphate + 2-Oxoglutarate <=> 3-(Imidazol-4-yl)-2-oxopropyl phosphate + L-Glutamate (R03243, EC 2.6.1.9). Catalysed by histidinol-phosphate aminotransferase: hisC (SELR_15150), hisC (SELR_pSRC102500).
8) L-Histidinol phosphate <=> L-Histidinol. L-Histidinol phosphate + H2O <=> L-Histidinol + Orthophosphate (R03013, EC 3.1.3.15). Catalysed by histidinol-phosphatase (PHP family): hisJ (SELR_24820), hisJ (SELR_25510), SELR_pSRC200380.
9) L-Histidinol <=> L-Histidinal. L-Histidinol + NAD+ <=> L-Histidinal + NADH + H+ (R03012, EC 1.1.1.23). Catalysed by histidinol dehydrogenase: hisD (SELR_15160).
10) L-Histidinal <=> L-Histidine. L-Histidinal + H2O + NAD+ <=> L-Histidine + NADH + H+ (R01163, EC 1.1.1.23). Catalysed by histidinol dehydrogenase: hisD.

## Lysine biosynthesis, DAP aminotransferase pathway, aspartate => lysine (module M00527, complete in this genome)
1) L-Aspartate <=> 4-Phospho-L-aspartate. ATP + L-Aspartate <=> ADP + 4-Phospho-L-aspartate (R00480, EC 2.7.2.4). Catalysed by aspartate kinase: SELR_11600.
2) 4-Phospho-L-aspartate <=> L-Aspartate 4-semialdehyde. L-Aspartate 4-semialdehyde + Orthophosphate + NADP+ <=> 4-Phospho-L-aspartate + NADPH + H+ (R02291, EC 1.2.1.11). Catalysed by aspartate-semialdehyde dehydrogenase: asd (SELR_11480).
3) L-Aspartate 4-semialdehyde <=> (2S,4S)-4-Hydroxy-2,3,4,5-tetrahydrodipicolinate. L-Aspartate 4-semialdehyde + Pyruvate <=> (2S,4S)-4-Hydroxy-2,3,4,5-tetrahydrodipicolinate + H2O (R10147, EC 4.3.3.7). Catalysed by 4-hydroxy-tetrahydrodipicolinate synthase: dapA (SELR_20250).
4) (2S,4S)-4-Hydroxy-2,3,4,5-tetrahydrodipicolinate <=> 2,3,4,5-Tetrahydrodipicolinate. 2,3,4,5-Tetrahydrodipicolinate + NAD+ + H2O <=> (2S,4S)-4-Hydroxy-2,3,4,5-tetrahydrodipicolinate + NADH + H+ (R04198, EC 1.17.1.8). Catalysed by 4-hydroxy-tetrahydrodipicolinate reductase: dapB (SELR_11470). Alternatively: 2,3,4,5-Tetrahydrodipicolinate + NADP+ + H2O <=> (2S,4S)-4-Hydroxy-2,3,4,5-tetrahydrodipicolinate + NADPH + H+ (R04199, EC 1.17.1.8). Catalysed by 4-hydroxy-tetrahydrodipicolinate reductase: dapB.
5) 2,3,4,5-Tetrahydrodipicolinate <=> LL-2,6-Diaminoheptanedioate. LL-2,6-Diaminoheptanedioate + 2-Oxoglutarate <=> 2,3,4,5-Tetrahydrodipicolinate + L-Glutamate + H2O (R07613, EC 2.6.1.83). Catalysed by LL-diaminopimelate aminotransferase: dapL (SELR_16200).
6) LL-2,6-Diaminoheptanedioate <=> meso-2,6-Diaminoheptanedioate (R02735, EC 5.1.1.7). Catalysed by diaminopimelate epimerase: dapF (SELR_15760).
7) meso-2,6-Diaminoheptanedioate <=> L-Lysine. meso-2,6-Diaminoheptanedioate <=> L-Lysine + CO2 (R00451, EC 4.1.1.20). Catalysed by diaminopimelate decarboxylase: SELR_17380, lysA (SELR_25540).

## Tryptophan biosynthesis, chorismate => tryptophan (module M00023, complete in this genome)
1) Chorismate <=> Anthranilate. Chorismate + Ammonia <=> Anthranilate + Pyruvate + H2O (R00985, EC 4.1.3.27). Catalysed by anthranilate synthase component I: trpE (SELR_10140); anthranilate synthase component II: trpG (SELR_10150). Alternatively: Chorismate + L-Glutamine <=> Anthranilate + Pyruvate + L-Glutamate (R00986, EC 4.1.3.27). Catalysed by anthranilate synthase component I: trpE; anthranilate synthase component II: trpG.
2) Anthranilate <=> N-(5-Phospho-D-ribosyl)anthranilate. N-(5-Phospho-D-ribosyl)anthranilate + Diphosphate <=> Anthranilate + 5-Phospho-alpha-D-ribose 1-diphosphate (R01073, EC 2.4.2.18). Catalysed by anthranilate phosphoribosyltransferase: trpD (SELR_09990).
3) N-(5-Phospho-D-ribosyl)anthranilate <=> 1-(2-Carboxyphenylamino)-1-deoxy-D-ribulose 5-phosphate (R03509, EC 5.3.1.24). Catalysed by phosphoribosylanthranilate isomerase: trpF (SELR_18720).
4) 1-(2-Carboxyphenylamino)-1-deoxy-D-ribulose 5-phosphate <=> Indoleglycerol phosphate. 1-(2-Carboxyphenylamino)-1-deoxy-D-ribulose 5-phosphate <=> Indoleglycerol phosphate + CO2 + H2O (R03508, EC 4.1.1.48). Catalysed by indole-3-glycerol phosphate synthase: trpC (SELR_10000).
5) Indoleglycerol phosphate <=> L-Tryptophan. L-Serine + Indoleglycerol phosphate <=> L-Tryptophan + D-Glyceraldehyde 3-phosphate + H2O (R02722, EC 4.2.1.20). Catalysed by tryptophan synthase alpha chain: trpA (SELR_10020); tryptophan synthase beta chain: trpB (SELR_10010).

## Threonine biosynthesis, aspartate => homoserine => threonine (module M00018, complete in this genome)
1) L-Aspartate <=> 4-Phospho-L-aspartate. Reaction R00480 (SELR_11600), as in step 1 of module M00527.
2) 4-Phospho-L-aspartate <=> L-Aspartate 4-semialdehyde. Reaction R02291 (asd), as in step 2 of module M00527.
3) L-Aspartate 4-semialdehyde <=> L-Homoserine. L-Homoserine + NAD+ <=> L-Aspartate 4-semialdehyde + NADH + H+ (R01773, EC 1.1.1.3). Catalysed by homoserine dehydrogenase: hom (SELR_10220). Alternatively: L-Homoserine + NADP+ <=> L-Aspartate 4-semialdehyde + NADPH + H+ (R01775, EC 1.1.1.3). Catalysed by homoserine dehydrogenase: hom.
4) L-Homoserine <=> O-Phospho-L-homoserine. ATP + L-Homoserine <=> ADP + O-Phospho-L-homoserine (R01771, EC 2.7.1.39). Catalysed by homoserine kinase: thrB (SELR_10230).
5) O-Phospho-L-homoserine <=> L-Threonine. O-Phospho-L-homoserine + H2O <=> L-Threonine + Orthophosphate (R01466, EC 4.2.3.1). Catalysed by threonine synthase: thrC (SELR_00180), thrC (SELR_19610), thrC (SELR_pSRC101070).

## Pantothenate biosynthesis, valine/L-aspartate => pantothenate (module M00119, complete in this genome)
1) L-Valine <=> 3-Methyl-2-oxobutanoic acid. Reaction R01214 (ilvE), as in step 5 of module M00019.
2) 3-Methyl-2-oxobutanoic acid <=> 2-Dehydropantoate. 5,10-Methylenetetrahydrofolate + 3-Methyl-2-oxobutanoic acid + H2O <=> Tetrahydrofolate + 2-Dehydropantoate (R01226, EC 2.1.2.11). Catalysed by 3-methyl-2-oxobutanoate hydroxymethyltransferase: panB (SELR_26160).
3) 2-Dehydropantoate <=> (R)-Pantoate. (R)-Pantoate + NADP+ <=> 2-Dehydropantoate + NADPH + H+ (R02472, EC 1.1.1.169). Catalysed by 2-dehydropantoate 2-reductase: panE (SELR_21690).
4) New starting compound: L-Aspartate <=> beta-Alanine. L-Aspartate <=> beta-Alanine + CO2 (R00489, EC 4.1.1.11). Catalysed by aspartate 1-decarboxylase: panD (SELR_01990).
5) (R)-Pantoate + beta-Alanine <=> Pantothenate. ATP + (R)-Pantoate + beta-Alanine <=> AMP + Diphosphate + Pantothenate (R02473, EC 6.3.2.1). Catalysed by pantoate--beta-alanine ligase: panC (SELR_02000).

## Leucine biosynthesis, 2-oxoisovalerate => 2-oxoisocaproate (module M00432, complete in this genome)
1) 3-Methyl-2-oxobutanoic acid + Acetyl-CoA <=> alpha-Isopropylmalate. alpha-Isopropylmalate + CoA <=> Acetyl-CoA + 3-Methyl-2-oxobutanoic acid + H2O (R01213, EC 2.3.3.13). Catalysed by 2-isopropylmalate synthase: leuA (SELR_07410).
2) alpha-Isopropylmalate <=> (2R,3S)-3-Isopropylmalate. alpha-Isopropylmalate <=> 2-Isopropylmaleate + H2O (R03968, EC 4.2.1.33). Catalysed by 3-isopropylmalate/(R)-2-methylmalate dehydratase large subunit: leuC (SELR_16440); 3-isopropylmalate/(R)-2-methylmalate dehydratase small subunit: leuD (SELR_16430). Then: (2R,3S)-3-Isopropylmalate <=> 2-Isopropylmaleate + H2O (R04001, EC 4.2.1.33). Catalysed by 3-isopropylmalate/(R)-2-methylmalate dehydratase large subunit: leuC; 3-isopropylmalate/(R)-2-methylmalate dehydratase small subunit: leuD.
3) (2R,3S)-3-Isopropylmalate => 4-Methyl-2-oxopentanoate. (2R,3S)-3-Isopropylmalate + NAD+ <=> (2S)-2-Isopropyl-3-oxosuccinate + NADH + H+ (R04426, EC 1.1.1.85). Catalysed by 3-isopropylmalate dehydrogenase: leuB (SELR_16420). Then: 4-Methyl-2-oxopentanoate + CO2 <=> (2S)-2-Isopropyl-3-oxosuccinate (R01652). Non-enzymatic.

## dTDP-L-Rha biosynthesis, Glc-1P => dTDP-L-Rha (module M00793, complete in this genome)
1) D-Glucose 1-phosphate <=> dTDP-glucose. dTTP + D-Glucose 1-phosphate <=> Diphosphate + dTDP-glucose (R02328, EC 2.7.7.24). Catalysed by glucose-1-phosphate thymidylyltransferase: SELR_14980, SELR_17200.
2) dTDP-glucose <=> dTDP-4-oxo-6-deoxy-D-glucose. dTDP-glucose <=> dTDP-4-oxo-6-deoxy-D-glucose + H2O (R06513, EC 4.2.1.46). Catalysed by dTDP-glucose 4,6-dehydratase: rfbB (SELR_15000), rfbB (SELR_17180).
3) dTDP-4-oxo-6-deoxy-D-glucose <=> dTDP-4-dehydro-beta-L-rhamnose (R06514, EC 5.1.3.13). Catalysed by dTDP-4-dehydrorhamnose 3,5-epimerase: rfbC (SELR_05900), SELR_14990, rfbC (SELR_17190).
4) dTDP-4-dehydro-beta-L-rhamnose <=> dTDP-L-rhamnose. dTDP-L-rhamnose + NADP+ <=> dTDP-4-dehydro-beta-L-rhamnose + NADPH + H+ (R02777, EC 1.1.1.133). Catalysed by dTDP-4-dehydrorhamnose reductase: rfbD (SELR_23890).

## Phenylalanine biosynthesis, chorismate => phenylpyruvate => phenylalanine (module M00024, complete in this genome)
1) Chorismate <=> Prephenate (R01715, EC 5.4.99.5). Catalysed by chorismate mutase: aroH (SELR_20150); chorismate mutase: SELR_10210.
2) Prephenate <=> Phenylpyruvate. Prephenate <=> Phenylpyruvate + H2O + CO2 (R01373, EC 4.2.1.51, 4.2.1.91). Catalysed by cyclohexadienyl dehydratase: pheC (SELR_07540); prephenate dehydratase: pheA (SELR_03330).
3) Phenylpyruvate <=> L-Phenylalanine. L-Phenylalanine + 2-Oxoglutarate <=> Phenylpyruvate + L-Glutamate (R00694, EC 2.6.1.1, 2.6.1.57, 2.6.1.9). Catalysed by histidinol-phosphate aminotransferase: hisC; aromatic-amino-acid transaminase: aspC (SELR_11610); aspartate aminotransferase: SELR_15390.

## Heme biosynthesis, archaea, siroheme => heme (module M00847, complete in this genome)
1) Siroheme <=> 12,18-Didecarboxysiroheme. Siroheme <=> 12,18-Didecarboxysiroheme + 2 CO2 (R12000, EC 4.1.1.111). Catalysed by siroheme decarboxylase: SELR_15400, SELR_15410.
2) 12,18-Didecarboxysiroheme <=> Fe-coproporphyrin III (R12001). Catalysed by Fe-coproporphyrin III synthase: SELR_22450.
3) Fe-coproporphyrin III <=> Heme. Fe-coproporphyrin III + 2 S-Adenosyl-L-methionine <=> Heme + 2 CO2 + 2 5'-Deoxyadenosine + 2 L-Methionine (R12002, EC 1.3.98.6). Catalysed by AdoMet-dependent heme synthase: SELR_22440.

## Cysteine biosynthesis, serine => cysteine (module M00021, complete in this genome)
1) L-Serine <=> O-Acetyl-L-serine. L-Serine + Acetyl-CoA <=> O-Acetyl-L-serine + CoA (R00586, EC 2.3.1.30). Catalysed by serine O-acetyltransferase: SELR_06150.
2) O-Acetyl-L-serine + Hydrogen sulfide <=> L-Cysteine. O-Acetyl-L-serine + Hydrogen sulfide <=> L-Cysteine + Acetate (R00897, EC 2.5.1.47). Catalysed by cysteine synthase: cysM (SELR_08730), cysK (SELR_27830).

## Riboflavin biosynthesis, plants and bacteria, GTP => riboflavin/FMN/FAD (module M00125, partly present)
1) GTP <=> 2,5-Diamino-6-(5-phospho-D-ribosylamino)pyrimidin-4(3H)-one. GTP + 4 H2O <=> Formate + 2,5-Diamino-6-(5-phospho-D-ribosylamino)pyrimidin-4(3H)-one + 2 Orthophosphate (R00425, EC 3.5.4.25). Catalysed by 3,4-dihydroxy 2-butanone 4-phosphate synthase / GTP cyclohydrolase II: ribBA (SELR_09870).
2) 2,5-Diamino-6-(5-phospho-D-ribosylamino)pyrimidin-4(3H)-one <=> 5-Amino-6-(5'-phosphoribosylamino)uracil. 2,5-Diamino-6-(5-phospho-D-ribosylamino)pyrimidin-4(3H)-one + H2O <=> 5-Amino-6-(5'-phosphoribosylamino)uracil + Ammonia (R03459, EC 3.5.4.26). Catalysed by diaminohydroxyphosphoribosylaminopyrimidine deaminase / 5-amino-6-(5-phosphoribosylamino)uracil reductase: ribD (SELR_09850).
3) 5-Amino-6-(5'-phosphoribosylamino)uracil <=> 5-Amino-6-(5'-phospho-D-ribitylamino)uracil. 5-Amino-6-(5'-phospho-D-ribitylamino)uracil + NADP+ <=> 5-Amino-6-(5'-phosphoribosylamino)uracil + NADPH + H+ (R03458, EC 1.1.1.193). Catalysed by diaminohydroxyphosphoribosylaminopyrimidine deaminase / 5-amino-6-(5-phosphoribosylamino)uracil reductase: ribD.
4) 5-Amino-6-(5'-phospho-D-ribitylamino)uracil <=> 5-Amino-6-(1-D-ribitylamino)uracil. Reaction R07280. No gene is listed for this step.
5) New starting compound: D-Ribulose 5-phosphate <=> L-3,4-Dihydroxybutan-2-one 4-phosphate. D-Ribulose 5-phosphate <=> L-3,4-Dihydroxybutan-2-one 4-phosphate + Formate (R07281, EC 4.1.99.12). Catalysed by 3,4-dihydroxy 2-butanone 4-phosphate synthase / GTP cyclohydrolase II: ribBA.
6) 5-Amino-6-(1-D-ribitylamino)uracil + L-3,4-Dihydroxybutan-2-one 4-phosphate <=> 6,7-Dimethyl-8-(D-ribityl)lumazine. 5-Amino-6-(1-D-ribitylamino)uracil + L-3,4-Dihydroxybutan-2-one 4-phosphate <=> 6,7-Dimethyl-8-(D-ribityl)lumazine + 2 H2O + Orthophosphate (R04457, EC 2.5.1.78). Catalysed by 6,7-dimethyl-8-ribityllumazine synthase: ribH (SELR_09880).
7) 6,7-Dimethyl-8-(D-ribityl)lumazine <=> Riboflavin. 2 6,7-Dimethyl-8-(D-ribityl)lumazine <=> Riboflavin + 5-Amino-6-(1-D-ribitylamino)uracil (R00066, EC 2.5.1.9). Catalysed by riboflavin synthase: ribE (SELR_09860).
8) Riboflavin <=> FMN. ATP + Riboflavin <=> ADP + FMN (R00549, EC 2.7.1.26). Catalysed by riboflavin kinase / FMN adenylyltransferase: ribC (SELR_16110).
9) FMN <=> FAD. ATP + FMN <=> Diphosphate + FAD (R00161, EC 2.7.7.2). Catalysed by riboflavin kinase / FMN adenylyltransferase: ribC.

## C5 isoprenoid biosynthesis, non-mevalonate pathway (module M00096, partly present)
1) D-Glyceraldehyde 3-phosphate + Pyruvate <=> 1-Deoxy-D-xylulose 5-phosphate. Pyruvate + D-Glyceraldehyde 3-phosphate <=> 1-Deoxy-D-xylulose 5-phosphate + CO2 (R05636, EC 2.2.1.7). Catalysed by 1-deoxy-D-xylulose-5-phosphate synthase: dxs (SELR_12170), dxs (SELR_pSRC100440).
2) 1-Deoxy-D-xylulose 5-phosphate <=> 2-C-Methyl-D-erythritol 4-phosphate. 2-C-Methyl-D-erythritol 4-phosphate + NADP+ <=> 1-Deoxy-D-xylulose 5-phosphate + NADPH + H+ (R05688, EC 1.1.1.267). Catalysed by 1-deoxy-D-xylulose-5-phosphate reductoisomerase: dxr (SELR_06040).
3) 2-C-Methyl-D-erythritol 4-phosphate <=> 4-(Cytidine 5'-diphospho)-2-C-methyl-D-erythritol. 2-C-Methyl-D-erythritol 4-phosphate + CTP <=> 4-(Cytidine 5'-diphospho)-2-C-methyl-D-erythritol + Diphosphate (R05633, EC 2.7.7.60). Catalysed by 2-C-methyl-D-erythritol 4-phosphate cytidylyltransferase: ispD (SELR_07660), ispD (SELR_23520).
4) 4-(Cytidine 5'-diphospho)-2-C-methyl-D-erythritol <=> 2-Phospho-4-(cytidine 5'-diphospho)-2-C-methyl-D-erythritol. 4-(Cytidine 5'-diphospho)-2-C-methyl-D-erythritol + ATP <=> 2-Phospho-4-(cytidine 5'-diphospho)-2-C-methyl-D-erythritol + ADP (R05634, EC 2.7.1.148). Catalysed by 4-diphosphocytidyl-2-C-methyl-D-erythritol kinase: ispE (SELR_18950).
5) 2-Phospho-4-(cytidine 5'-diphospho)-2-C-methyl-D-erythritol <=> 2-C-Methyl-D-erythritol 2,4-cyclodiphosphate. 2-Phospho-4-(cytidine 5'-diphospho)-2-C-methyl-D-erythritol <=> 2-C-Methyl-D-erythritol 2,4-cyclodiphosphate + CMP (R05637, EC 4.6.1.12). Catalysed by 2-C-methyl-D-erythritol 2,4-cyclodiphosphate synthase: ispF (SELR_07670).
6) 2-C-Methyl-D-erythritol 2,4-cyclodiphosphate <=> 1-Hydroxy-2-methyl-2-butenyl 4-diphosphate. 2-C-Methyl-D-erythritol 2,4-cyclodiphosphate + 2 Reduced ferredoxin <=> 1-Hydroxy-2-methyl-2-butenyl 4-diphosphate + H2O + 2 Oxidized ferredoxin (R08689, EC 1.17.7.1). Catalysed by (E)-4-hydroxy-3-methylbut-2-enyl-diphosphate synthase: ispG (SELR_06060). Alternatively: 1-Hydroxy-2-methyl-2-butenyl 4-diphosphate + H2O + Oxidized flavodoxin <=> 2-C-Methyl-D-erythritol 2,4-cyclodiphosphate + Reduced flavodoxin (R10859, EC 1.17.7.3). Catalysed by (E)-4-hydroxy-3-methylbut-2-enyl-diphosphate synthase: ispG.
7) 1-Hydroxy-2-methyl-2-butenyl 4-diphosphate <=> Isopentenyl diphosphate. 1-Hydroxy-2-methyl-2-butenyl 4-diphosphate + 2 Reduced ferredoxin + 2 H+ <=> Isopentenyl diphosphate + 2 Oxidized ferredoxin + H2O (R05884, EC 1.17.7.4). Catalysed by 4-hydroxy-3-methylbut-2-en-1-yl diphosphate reductase: ispH (SELR_10160).
8) Isopentenyl diphosphate <=> Dimethylallyl diphosphate. Reaction R01123. No gene is listed for this step.

## Siroheme biosynthesis, glutamyl-tRNA => siroheme (module M00846, partly present)
1) L-Glutamyl-tRNA(Glu) <=> (S)-4-Amino-5-oxopentanoate. L-Glutamyl-tRNA(Glu) + NADPH + H+ <=> (S)-4-Amino-5-oxopentanoate + tRNA(Glu) + NADP+ (R04109, EC 1.2.1.70). Catalysed by glutamyl-tRNA reductase: hemA (SELR_23830).
2) (S)-4-Amino-5-oxopentanoate <=> 5-Aminolevulinate. 5-Aminolevulinate <=> (S)-4-Amino-5-oxopentanoate (R02272, EC 5.4.3.8). Catalysed by glutamate-1-semialdehyde 2,1-aminomutase: hemL (SELR_23790).
3) 5-Aminolevulinate <=> Porphobilinogen. 2 5-Aminolevulinate <=> Porphobilinogen + 2 H2O (R00036, EC 4.2.1.24). Catalysed by porphobilinogen synthase: hemB (SELR_23800).
4) Porphobilinogen <=> Hydroxymethylbilane. 4 Porphobilinogen + H2O <=> Hydroxymethylbilane + 4 Ammonia (R00084, EC 2.5.1.61). Catalysed by hydroxymethylbilane synthase: hemC (SELR_23820).
5) Hydroxymethylbilane <=> Uroporphyrinogen III. Hydroxymethylbilane <=> Uroporphyrinogen III + H2O (R03165, EC 4.2.1.75). Catalysed by uroporphyrinogen III methyltransferase / synthase: hemD (SELR_23810).
6) Uroporphyrinogen III <=> Precorrin 2. 2 S-Adenosyl-L-methionine + Uroporphyrinogen III <=> 2 S-Adenosyl-L-homocysteine + Precorrin 2 (R03194, EC 2.1.1.107). Catalysed by uroporphyrinogen III methyltransferase / synthase: hemD.
7) Precorrin 2 <=> Sirohydrochlorin. Precorrin 2 + NAD+ <=> Sirohydrochlorin + NADH + H+ (R03947, EC 1.3.1.76). Catalysed by precorrin-2 dehydrogenase: SELR_23840.
8) Sirohydrochlorin <=> Siroheme. Reaction R02864. No gene is listed for this step.

## Shikimate pathway, phosphoenolpyruvate + erythrose-4P => chorismate (module M00022, partly present)
1) Phosphoenolpyruvate + D-Erythrose 4-phosphate <=> 2-Dehydro-3-deoxy-D-arabino-heptonate 7-phosphate. Phosphoenolpyruvate + D-Erythrose 4-phosphate + H2O <=> 2-Dehydro-3-deoxy-D-arabino-heptonate 7-phosphate + Orthophosphate (R01826, EC 2.5.1.54). Catalysed by 3-deoxy-7-phosphoheptulonate synthase: aroF (SELR_03340), aroF (SELR_10080).
2) 2-Dehydro-3-deoxy-D-arabino-heptonate 7-phosphate <=> 3-Dehydroquinate. 2-Dehydro-3-deoxy-D-arabino-heptonate 7-phosphate <=> 3-Dehydroquinate + Orthophosphate (R03083, EC 4.2.3.4). Catalysed by 3-dehydroquinate synthase: aroB (SELR_20260).
3) 3-Dehydroquinate <=> 3-Dehydroshikimate. 3-Dehydroquinate <=> 3-Dehydroshikimate + H2O (R03084, EC 4.2.1.10). Catalysed by 3-dehydroquinate dehydratase II: aroQ (SELR_15310).
4) 3-Dehydroshikimate <=> Shikimate. Reaction R02413. No gene is listed for this step.
5) Shikimate <=> Shikimate 3-phosphate. ATP + Shikimate <=> ADP + Shikimate 3-phosphate (R02412, EC 2.7.1.71). Catalysed by shikimate kinase: aroK (SELR_20270).
6) Shikimate 3-phosphate <=> 5-O-(1-Carboxyvinyl)-3-phosphoshikimate. Phosphoenolpyruvate + Shikimate 3-phosphate <=> Orthophosphate + 5-O-(1-Carboxyvinyl)-3-phosphoshikimate (R03460, EC 2.5.1.19). Catalysed by 3-phosphoshikimate 1-carboxyvinyltransferase: aroA (SELR_19410).
7) 5-O-(1-Carboxyvinyl)-3-phosphoshikimate <=> Chorismate. 5-O-(1-Carboxyvinyl)-3-phosphoshikimate <=> Chorismate + Orthophosphate (R01714, EC 4.2.3.5). Catalysed by chorismate synthase: aroC (SELR_20280).

## Ornithine-ammonia cycle (module M00978, partly present)
1) Ammonia <=> L-Glutamine. ATP + L-Glutamate + Ammonia <=> ADP + Orthophosphate + L-Glutamine (R00253, EC 6.3.1.2). Catalysed by glutamine synthetase: glnA (SELR_17080).
2) L-Glutamine <=> Carbamoyl phosphate. 2 ATP + L-Glutamine + HCO3- + H2O <=> 2 ADP + Orthophosphate + L-Glutamate + Carbamoyl phosphate (R00575, EC 6.3.5.5). Catalysed by carbamoyl-phosphate synthase large subunit: carB (SELR_16850), SELR_26910; carbamoyl-phosphate synthase small subunit: carA (SELR_16860).
3) Carbamoyl phosphate <=> L-Citrulline. Carbamoyl phosphate + L-Ornithine <=> Orthophosphate + L-Citrulline (R01398, EC 2.1.3.3). Catalysed by ornithine carbamoyltransferase: argF (SELR_20070).
4) L-Citrulline <=> N-(L-Arginino)succinate. ATP + L-Citrulline + L-Aspartate <=> AMP + Diphosphate + N-(L-Arginino)succinate (R01954, EC 6.3.4.5). Catalysed by argininosuccinate synthase: argG (SELR_20060).
5) N-(L-Arginino)succinate <=> L-Arginine. N-(L-Arginino)succinate <=> Fumarate + L-Arginine (R01086, EC 4.3.2.1). Catalysed by argininosuccinate lyase: argH (SELR_20050).
6) L-Arginine <=> CO2 + Ammonia. Reaction R13308. No gene is listed for this step.

## C10-C20 isoprenoid biosynthesis, bacteria (module M00364, partly present)
1) Dimethylallyl diphosphate + Isopentenyl diphosphate <=> Geranyl diphosphate. Dimethylallyl diphosphate + Isopentenyl diphosphate <=> Diphosphate + Geranyl diphosphate (R01658, EC 2.5.1.1). Catalysed by geranylgeranyl diphosphate synthase, type II: ispA (SELR_12160).
2) Geranyl diphosphate + Isopentenyl diphosphate <=> trans,trans-Farnesyl diphosphate. Geranyl diphosphate + Isopentenyl diphosphate <=> Diphosphate + trans,trans-Farnesyl diphosphate (R02003, EC 2.5.1.10). Catalysed by geranylgeranyl diphosphate synthase, type II: ispA.
3) trans,trans-Farnesyl diphosphate + Isopentenyl diphosphate <=> Geranylgeranyl diphosphate. trans,trans-Farnesyl diphosphate + Isopentenyl diphosphate <=> Diphosphate + Geranylgeranyl diphosphate (R02061, EC 2.5.1.29). Catalysed by geranylgeranyl diphosphate synthase, type II: ispA.

## Trehalose biosynthesis, D-glucose-1P => trehalose (module M00565, partly present)
1) D-Glucose 1-phosphate <=> ADP-glucose. ATP + D-Glucose 1-phosphate <=> Diphosphate + ADP-glucose (R00948, EC 2.7.7.27). Catalysed by glucose-1-phosphate adenylyltransferase: glgC (SELR_04370), glgD (SELR_04380).
2) ADP-glucose <=> Amylose. ADP-glucose + Amylose <=> ADP + Amylose (R02421, EC 2.4.1.21). Catalysed by starch synthase: glgA (SELR_04410).
3) Amylose <=> Starch (R02110, EC 2.4.1.18). Catalysed by 1,4-alpha-glucan branching enzyme: glgB (SELR_00930), glgB (SELR_04400).
4) Starch <=> Maltodextrin. Reaction R11261. No gene is listed for this step.
5) Maltodextrin <=> 1-alpha-D-[(1->4)-alpha-D-Glucosyl](n-1)-alpha-D-glucopyranoside. Reaction R01824. No gene is listed for this step.
6) 1-alpha-D-[(1->4)-alpha-D-Glucosyl](n-1)-alpha-D-glucopyranoside <=> alpha,alpha-Trehalose. Reaction R11256. No gene is listed for this step.

## Further reactions
trans-Anhydromevalonate 5-phosphate <=> Isopentenyl phosphate. trans-Anhydromevalonate 5-phosphate <=> Isopentenyl phosphate + CO2 (R12895, EC 4.1.1.126). Catalysed by flavin prenyltransferase: SELR_02470.
L-Glutamate <=> L-Glutamyl-tRNA(Glu). tRNA(Glu) + L-Glutamate + ATP <=> L-Glutamyl-tRNA(Glu) + Diphosphate + AMP (R05578, EC 6.1.1.17). Catalysed by glutamyl-tRNA synthetase: gltX (SELR_06170).
2-Phosphoglycolate <=> Glycolate. 2-Phosphoglycolate + H2O <=> Glycolate + Orthophosphate (R01334, EC 3.1.3.18). Catalysed by phosphoglycolate phosphatase: SELR_15070, SELR_20480.
Glycine <=> L-Serine. 5,10-Methylenetetrahydrofolate + Glycine + H2O <=> Tetrahydrofolate + L-Serine (R00945, EC 2.1.2.1). Catalysed by glycine hydroxymethyltransferase: SELR_24280, SELR_24440, glyA (SELR_26260).
4-Hydroxybenzoate + all-trans-Polyprenyl diphosphate <=> 4-Hydroxy-3-polyprenylbenzoate. all-trans-Polyprenyl diphosphate + 4-Hydroxybenzoate <=> 4-Hydroxy-3-polyprenylbenzoate + Diphosphate (R05000, EC 2.5.1.39). Catalysed by 4-hydroxybenzoate polyprenyltransferase: SELR_11520.
4-Hydroxy-3-polyprenylbenzoate <=> 2-Polyprenylphenol. 2-Polyprenylphenol + CO2 <=> 4-Hydroxy-3-polyprenylbenzoate (R04985, EC 4.1.1.98). Catalysed by 4-hydroxy-3-polyprenylbenzoate decarboxylase: ubiD (SELR_11510); flavin prenyltransferase: SELR_02470.
D-Fructose 6-phosphate <=> D-Mannose 6-phosphate. D-Mannose 6-phosphate <=> D-Fructose 6-phosphate (R00772, EC 5.3.1.8). Catalysed by mannose-6-phosphate isomerase: SELR_19170, pmi (SELR_23440), SELR_25690.
D-Mannose 6-phosphate <=> D-Mannose 1-phosphate (R01818, EC 5.4.2.8). Catalysed by phosphomannomutase: SELR_17230.
D-Mannose 1-phosphate <=> GDP-mannose. GTP + D-Mannose 1-phosphate <=> Diphosphate + GDP-mannose (R00885, EC 2.7.7.13). Catalysed by mannose-1-phosphate guanylyltransferase: manC (SELR_17250).
Anthraniloyl-CoA <=> 2-Methylquinolin-4-ol. Anthraniloyl-CoA + 2 Malonyl-CoA <=> 2-Methylquinolin-4-ol + 3 CO2 + 3 CoA (R12049, EC 2.3.1.-). Catalysed by acyl carrier protein: acpP (SELR_07330).
Indoleglycerol phosphate <=> Indole. Indoleglycerol phosphate <=> Indole + D-Glyceraldehyde 3-phosphate (R02340, EC 4.2.1.20). Catalysed by tryptophan synthase alpha chain: trpA; tryptophan synthase beta chain: trpB.
L-Methionine <=> S-Adenosyl-L-methionine. Orthophosphate + Diphosphate + S-Adenosyl-L-methionine <=> ATP + L-Methionine + H2O (R00177, EC 2.5.1.6). Catalysed by S-adenosylmethionine synthetase: metK (SELR_14880).
(S)-Malate <=> Oxaloacetate. (S)-Malate + NAD+ <=> Oxaloacetate + NADH + H+ (R00342, EC 1.1.1.37). Catalysed by malate dehydrogenase: mdh (SELR_19080).
Prephenate <=> L-Arogenate. Oxaloacetate + L-Arogenate <=> L-Aspartate + Prephenate (R01731, EC 2.6.1.57). Catalysed by aromatic-amino-acid transaminase: aspC.
L-Arogenate <=> L-Phenylalanine. L-Arogenate <=> L-Phenylalanine + H2O + CO2 (R00691, EC 4.2.1.51, 4.2.1.91). Catalysed by cyclohexadienyl dehydratase: pheC; prephenate dehydratase: pheA.
